34062.3 (emmamglass/ProbioticsAndWomensHealth): Glycolysis / Gluconeogenesis
Organism: Faucicola osloensis
21 reactions and 30 genes.
The model file names no subsystems; reactions are grouped by the subsystem or pathway that their identifiers have in BiGG, VMH, KEGG or MetaCyc, so a group may be only a fragment of its pathway.
Gene identifiers with a prefix, such as ajo:RZ95_07805, appear to be sequence matches in KEGG and can belong to other species.

- Ethanol + NAD ⇌ Acetaldehyde + NADH + H+ in the cytosol. ALCOHOL-DEHYDROG-RXN (EC 1.1.1.1, 1.1.1.71), encoded by ajo:RZ95_07805 or scl:sce0475 or mos:AXE82_08300 or reh:H16_B1699 or mos:AXE82_00065.
- H2O + NADP + Acetaldehyde ⇌ NADPH + Acetate + 2 H+ in the cytosol. Aldehyde Dehydrogenase, Putative / Antiquitin, Putative (EC 1.2.1.3, 1.2.1.4, 1.2.1.5), encoded by mos:AXE82_00045.
- ATP + CoA + Acetate → PPi + AMP + Acetyl-CoA + H+ in the cytosol. Acetyl-Coa Synthetase (EC 6.2.1.1), encoded by mos:AXE82_08305.
- Dihydrolipoamide + Acetyl-CoA ⇌ CoA + S-Acetyldihydrolipoamide in the cytosol. DIHYDLIPACETRANS-RXN (EC 2.3.1.12), encoded by mos:AXE82_01385.
- Lipoamide + 2-Hydroxyethyl-ThPP ⇌ TPP + S-Acetyldihydrolipoamide in the cytosol. 2-(alpha-Hydroxyethyl)thiamine diphosphate:lipoamide (EC 1.2.4.1), encoded by mos:AXE82_01380.
- Pyruvate + TPP + H+ → CO2 + 2-Hydroxyethyl-ThPP in the cytosol. pyruvate dehydrogenase E1 component alpha subunit (EC 1.2.4.1, 2.2.1.6, 4.1.1.1), encoded by rub:GBA63_11955 or mos:AXE82_00745 or mos:AXE82_01380 or mos:AXE82_00740.
- H2O + NAD + Acetaldehyde ⇌ NADH + Acetate + 2 H+ in the cytosol. Aldehyde Dehydrogenase, Putative (Aldh) (EC 1.2.1.3, 1.2.1.5), encoded by bxe:Bxe_A0172.
- 3-Phosphoglycerate + ATP ⇌ 1,3-Bisphospho-D-glycerate + ADP in the cytosol. 3-PGK (EC 2.7.2.3), encoded by mos:AXE82_01000.
- NAD + Phosphate + Glyceraldehyde3-phosphate ⇌ NADH + H+ + 1,3-Bisphospho-D-glycerate in the cytosol. 3-phosphoglyceraldehyde dehydrogenase (EC 1.2.1.12, 1.2.1.59), encoded by mos:AXE82_02715 or par:Psyc_1610.
- 3-Phosphoglycerate ⇌ 2-Phospho-D-glycerate in the cytosol. 2-Phospho-D-glycerate 2,3-phosphomutase (EC 5.4.2.1, 5.4.2.11, 5.4.2.12), encoded by nmk:CHR53_01350 or moi:MOVS_10340 or mos:AXE82_02285.
- 2-Phospho-D-glycerate ⇌ H2O + Phosphoenolpyruvate in the cytosol. 14-3-2-protein (EC 4.2.1.11), encoded by mos:AXE82_08885.
- Oxaloacetate + GTP ⇌ CO2 + GDP + Phosphoenolpyruvate in the cytosol. Gtp:Oxaloacetate Carboxy-Lyase (Adding Gtp;Phosphoenolpyruvate-Forming) (EC 4.1.1.32), encoded by tbz:BK011_03200.
- 1,6-di-O-phosphonato-beta-D-fructofuranose + H2O ⇌ 6-O-phosphonato-beta-D-fructofuranose + Phosphate in the cytosol. D-fructose 1,6-diphosphatase (EC 3.1.3.11), encoded by mos:AXE82_00555.
- 6-O-phosphonato-alpha-D-glucopyranose ⇌ 6-O-phosphonato-beta-D-fructofuranose in the cytosol. RXN-6182 (EC 5.3.1.9), encoded by mos:AXE82_05595.
- Oxaloacetate + ITP → IDP + CO2 + Phosphoenolpyruvate in the cytosol. Itp:Oxaloacetate Carboxy-Lyase (Adding Itp; Phosphoenolpyruvate-Forming) (EC 4.1.1.32), encoded by tbz:BK011_03200.
- 1,6-di-O-phosphonato-beta-D-fructofuranose ⇌ Glycerone-phosphate + Glyceraldehyde3-phosphate in the cytosol. 1,6-Diphosphofructose aldolase (EC 4.1.2.13), encoded by mos:AXE82_01010.
- Glyceraldehyde3-phosphate ⇌ Glycerone-phosphate in the cytosol. Triosephosphate Isomerase (EC 5.3.1.1), encoded by mos:AXE82_05690.
- NAD + Dihydrolipoamide-E ⇌ NADH + H+ + Enzyme N6-(lipoyl)lysine in the cytosol. Enzyme N6-(Dihydrolipoyl)Lysine:Nad+ Oxidoreductase; Dihydrolipoyl Dehydrogenase (EC 1.8.1.4), encoded by mos:AXE82_05615.
- Glucose-1-phosphate ⇌ D-glucose-6-phosphate in the cytosol. Phosphoglucomutase (EC 5.4.2.2, 5.4.2.5), encoded by mos:AXE82_09875 or scou:SCORR_v1c07590.
- D-glucose-6-phosphate ⇌ beta-D-Glucose 6-phosphate in the cytosol. Glucose-6-Phosphate Isomerase (EC 5.1.3.15, 5.3.1.9), encoded by srh:BAY15_0072 or mos:AXE82_05595 or psuw:WQ53_08320.
- beta-D-Glucose 6-phosphate ⇌ D-fructose-6-phosphate in the cytosol. Glucose-6-Phosphate Isomerase (EC 5.3.1.9), encoded by mos:AXE82_05595.